Model Exported from COBRA Toolbox (emilpaulitz/PCM): Water-water cycle (part 1 of 57)
Organism: an organism or community that the file does not name
1323 reactions and 61 genes.

reaction | equation | compartment | EC | gene rule | PMID
Mehler reaction, oxygen reduction from PSI | O2, oxygen + Reduced ferredoxin + 0.0101651 prot_G00005 + 0.00905254 prot_G00007 + 0.00779213 prot_G00076 + 0.0144818 prot_G00318 + 0.0133628 prot_G00365 + 0.00908125 prot_G00386 + 0.0111922 prot_G00515 + 0.00900086 prot_G00610 + 0.0137037 prot_G01008 + 0.0110085 prot_G01471 + 0.0496691 prot_G01594 + 0.0500043 prot_G01669 + 0.00296727 prot_P56768 + 0.00359532 prot_P56769 + 0.00648722 prot_P62090 → Oxidized ferredoxin + Superoxide | chloroplast | 1.97.1.12 | ATTaz_0_CG10380 and ATTaz_0_CG10390 and ATTaz_0_1G12020 and ATTaz_0_1G17140 and ATTaz_0_1G36660 and ATTaz_0_1G37610 and ATTaz_0_1G47090 and ATTaz_0_1G49540 and ATTaz_0_2G20160 and ATTaz_0_2G45700 and ATTaz_0_4G19740 and ATTaz_0_5G62370 and AtCg00510 and AtCg00630 and AtCg01060 | -
photosystem I | Oxidized ferredoxin + Photon + Reduced plastocyanin + 0.0101651 prot_G00005 + 0.00905254 prot_G00007 + 0.00779213 prot_G00076 + 0.0144818 prot_G00318 + 0.0133628 prot_G00365 + 0.00908125 prot_G00386 + 0.0111922 prot_G00515 + 0.00900086 prot_G00610 + 0.0137037 prot_G01008 + 0.0110085 prot_G01471 + 0.0496691 prot_G01594 + 0.0500043 prot_G01669 + 0.00296727 prot_P56768 + 0.00359532 prot_P56769 + 0.00648722 prot_P62090 → Reduced ferredoxin + Oxidized plastocyanin | chloroplast | 1.97.1.12 | ATTaz_0_CG10380 and ATTaz_0_CG10390 and ATTaz_0_1G12020 and ATTaz_0_1G17140 and ATTaz_0_1G36660 and ATTaz_0_1G37610 and ATTaz_0_1G47090 and ATTaz_0_1G49540 and ATTaz_0_2G20160 and ATTaz_0_2G45700 and ATTaz_0_4G19740 and ATTaz_0_5G62370 and AtCg00510 and AtCg00630 and AtCg01060 | -
Mehler reaction, oxygen reduction from PSI | O2, oxygen + Reduced ferredoxin + 0.0101651 prot_G00005 + 0.00905254 prot_G00007 + 0.00779213 prot_G00076 + 0.0144818 prot_G00318 + 0.0133628 prot_G00365 + 0.0111922 prot_G00515 + 0.00906187 prot_G00894 + 0.0137037 prot_G01008 + 0.00886592 prot_G01190 + 0.0110085 prot_G01471 + 0.0500043 prot_G01576 + 0.0496691 prot_G01594 + 0.00296727 prot_P56768 + 0.00359532 prot_P56769 + 0.00648722 prot_P62090 → Oxidized ferredoxin + Superoxide | chloroplast | 1.97.1.12 | ATTaz_0_CG10380 and ATTaz_0_CG10460 and ATTaz_0_1G12020 and ATTaz_0_1G17140 and ATTaz_0_1G36660 and ATTaz_0_1G37610 and ATTaz_0_1G49540 and ATTaz_0_2G45700 and ATTaz_0_3G25410 and ATTaz_0_4G19740 and ATTaz_0_4G35950 and ATTaz_0_5G62370 and AtCg00510 and AtCg00630 and AtCg01060 | -
photosystem I | Oxidized ferredoxin + Photon + Reduced plastocyanin + 0.0101651 prot_G00005 + 0.00905254 prot_G00007 + 0.00779213 prot_G00076 + 0.0144818 prot_G00318 + 0.0133628 prot_G00365 + 0.0111922 prot_G00515 + 0.00906187 prot_G00894 + 0.0137037 prot_G01008 + 0.00886592 prot_G01190 + 0.0110085 prot_G01471 + 0.0500043 prot_G01576 + 0.0496691 prot_G01594 + 0.00296727 prot_P56768 + 0.00359532 prot_P56769 + 0.00648722 prot_P62090 → Reduced ferredoxin + Oxidized plastocyanin | chloroplast | 1.97.1.12 | ATTaz_0_CG10380 and ATTaz_0_CG10460 and ATTaz_0_1G12020 and ATTaz_0_1G17140 and ATTaz_0_1G36660 and ATTaz_0_1G37610 and ATTaz_0_1G49540 and ATTaz_0_2G45700 and ATTaz_0_3G25410 and ATTaz_0_4G19740 and ATTaz_0_4G35950 and ATTaz_0_5G62370 and AtCg00510 and AtCg00630 and AtCg01060 | -
Mehler reaction, oxygen reduction from PSI | O2, oxygen + Reduced ferredoxin + 0.0101651 prot_G00005 + 0.00905254 prot_G00007 + 0.00779213 prot_G00076 + 0.0144818 prot_G00318 + 0.0111922 prot_G00515 + 0.00900086 prot_G00610 + 0.00906187 prot_G00894 + 0.0137037 prot_G01008 + 0.01352 prot_G01037 + 0.0110085 prot_G01471 + 0.0496691 prot_G01594 + 0.0500043 prot_G01669 + 0.00296727 prot_P56768 + 0.00359532 prot_P56769 + 0.00648722 prot_P62090 → Oxidized ferredoxin + Superoxide | chloroplast | 1.97.1.12 | ATTaz_0_CG10380 and ATTaz_0_CG10390 and ATTaz_0_1G17140 and ATTaz_0_1G36660 and ATTaz_0_1G37610 and ATTaz_0_1G49540 and ATTaz_0_2G20160 and ATTaz_0_2G45700 and ATTaz_0_3G25410 and ATTaz_0_4G13180 and ATTaz_0_4G19740 and ATTaz_0_5G62370 and AtCg00510 and AtCg00630 and AtCg01060 | -
photosystem I | Oxidized ferredoxin + Photon + Reduced plastocyanin + 0.0101651 prot_G00005 + 0.00905254 prot_G00007 + 0.00779213 prot_G00076 + 0.0144818 prot_G00318 + 0.0111922 prot_G00515 + 0.00900086 prot_G00610 + 0.00906187 prot_G00894 + 0.0137037 prot_G01008 + 0.01352 prot_G01037 + 0.0110085 prot_G01471 + 0.0496691 prot_G01594 + 0.0500043 prot_G01669 + 0.00296727 prot_P56768 + 0.00359532 prot_P56769 + 0.00648722 prot_P62090 → Reduced ferredoxin + Oxidized plastocyanin | chloroplast | 1.97.1.12 | ATTaz_0_CG10380 and ATTaz_0_CG10390 and ATTaz_0_1G17140 and ATTaz_0_1G36660 and ATTaz_0_1G37610 and ATTaz_0_1G49540 and ATTaz_0_2G20160 and ATTaz_0_2G45700 and ATTaz_0_3G25410 and ATTaz_0_4G13180 and ATTaz_0_4G19740 and ATTaz_0_5G62370 and AtCg00510 and AtCg00630 and AtCg01060 | -
Mehler reaction, oxygen reduction from PSI | O2, oxygen + Reduced ferredoxin + 0.0101651 prot_G00005 + 0.00905254 prot_G00007 + 0.00779213 prot_G00076 + 0.0144818 prot_G00318 + 0.0111922 prot_G00515 + 0.00900086 prot_G00610 + 0.00906187 prot_G00894 + 0.0137037 prot_G01008 + 0.01352 prot_G01037 + 0.0110085 prot_G01471 + 0.0500043 prot_G01576 + 0.0496691 prot_G01594 + 0.00296727 prot_P56768 + 0.00359532 prot_P56769 + 0.00648722 prot_P62090 → Oxidized ferredoxin + Superoxide | chloroplast | 1.97.1.12 | ATTaz_0_CG10380 and ATTaz_0_CG10460 and ATTaz_0_1G17140 and ATTaz_0_1G36660 and ATTaz_0_1G37610 and ATTaz_0_1G49540 and ATTaz_0_2G20160 and ATTaz_0_2G45700 and ATTaz_0_3G25410 and ATTaz_0_4G13180 and ATTaz_0_4G19740 and ATTaz_0_5G62370 and AtCg00510 and AtCg00630 and AtCg01060 | -
photosystem I | Oxidized ferredoxin + Photon + Reduced plastocyanin + 0.0101651 prot_G00005 + 0.00905254 prot_G00007 + 0.00779213 prot_G00076 + 0.0144818 prot_G00318 + 0.0111922 prot_G00515 + 0.00900086 prot_G00610 + 0.00906187 prot_G00894 + 0.0137037 prot_G01008 + 0.01352 prot_G01037 + 0.0110085 prot_G01471 + 0.0500043 prot_G01576 + 0.0496691 prot_G01594 + 0.00296727 prot_P56768 + 0.00359532 prot_P56769 + 0.00648722 prot_P62090 → Reduced ferredoxin + Oxidized plastocyanin | chloroplast | 1.97.1.12 | ATTaz_0_CG10380 and ATTaz_0_CG10460 and ATTaz_0_1G17140 and ATTaz_0_1G36660 and ATTaz_0_1G37610 and ATTaz_0_1G49540 and ATTaz_0_2G20160 and ATTaz_0_2G45700 and ATTaz_0_3G25410 and ATTaz_0_4G13180 and ATTaz_0_4G19740 and ATTaz_0_5G62370 and AtCg00510 and AtCg00630 and AtCg01060 | -
Mehler reaction, oxygen reduction from PSI | O2, oxygen + Reduced ferredoxin + 0.0101651 prot_G00005 + 0.00905254 prot_G00007 + 0.00779213 prot_G00076 + 0.0144818 prot_G00318 + 0.00908125 prot_G00386 + 0.0111922 prot_G00515 + 0.0137037 prot_G01008 + 0.01352 prot_G01037 + 0.00886592 prot_G01190 + 0.0110085 prot_G01471 + 0.0496691 prot_G01594 + 0.0500043 prot_G01669 + 0.00296727 prot_P56768 + 0.00359532 prot_P56769 + 0.00648722 prot_P62090 → Oxidized ferredoxin + Superoxide | chloroplast | 1.97.1.12 | ATTaz_0_CG10380 and ATTaz_0_CG10390 and ATTaz_0_1G17140 and ATTaz_0_1G36660 and ATTaz_0_1G37610 and ATTaz_0_1G47090 and ATTaz_0_1G49540 and ATTaz_0_2G45700 and ATTaz_0_4G13180 and ATTaz_0_4G19740 and ATTaz_0_4G35950 and ATTaz_0_5G62370 and AtCg00510 and AtCg00630 and AtCg01060 | -
photosystem I | Oxidized ferredoxin + Photon + Reduced plastocyanin + 0.0101651 prot_G00005 + 0.00905254 prot_G00007 + 0.00779213 prot_G00076 + 0.0144818 prot_G00318 + 0.00908125 prot_G00386 + 0.0111922 prot_G00515 + 0.0137037 prot_G01008 + 0.01352 prot_G01037 + 0.00886592 prot_G01190 + 0.0110085 prot_G01471 + 0.0496691 prot_G01594 + 0.0500043 prot_G01669 + 0.00296727 prot_P56768 + 0.00359532 prot_P56769 + 0.00648722 prot_P62090 → Reduced ferredoxin + Oxidized plastocyanin | chloroplast | 1.97.1.12 | ATTaz_0_CG10380 and ATTaz_0_CG10390 and ATTaz_0_1G17140 and ATTaz_0_1G36660 and ATTaz_0_1G37610 and ATTaz_0_1G47090 and ATTaz_0_1G49540 and ATTaz_0_2G45700 and ATTaz_0_4G13180 and ATTaz_0_4G19740 and ATTaz_0_4G35950 and ATTaz_0_5G62370 and AtCg00510 and AtCg00630 and AtCg01060 | -
Mehler reaction, oxygen reduction from PSI | O2, oxygen + Reduced ferredoxin + 0.0101651 prot_G00005 + 0.00905254 prot_G00007 + 0.00779213 prot_G00076 + 0.0144818 prot_G00318 + 0.00908125 prot_G00386 + 0.0111922 prot_G00515 + 0.0137037 prot_G01008 + 0.01352 prot_G01037 + 0.00886592 prot_G01190 + 0.0110085 prot_G01471 + 0.0500043 prot_G01576 + 0.0496691 prot_G01594 + 0.00296727 prot_P56768 + 0.00359532 prot_P56769 + 0.00648722 prot_P62090 → Oxidized ferredoxin + Superoxide | chloroplast | 1.97.1.12 | ATTaz_0_CG10380 and ATTaz_0_CG10460 and ATTaz_0_1G17140 and ATTaz_0_1G36660 and ATTaz_0_1G37610 and ATTaz_0_1G47090 and ATTaz_0_1G49540 and ATTaz_0_2G45700 and ATTaz_0_4G13180 and ATTaz_0_4G19740 and ATTaz_0_4G35950 and ATTaz_0_5G62370 and AtCg00510 and AtCg00630 and AtCg01060 | -
photosystem I | Oxidized ferredoxin + Photon + Reduced plastocyanin + 0.0101651 prot_G00005 + 0.00905254 prot_G00007 + 0.00779213 prot_G00076 + 0.0144818 prot_G00318 + 0.00908125 prot_G00386 + 0.0111922 prot_G00515 + 0.0137037 prot_G01008 + 0.01352 prot_G01037 + 0.00886592 prot_G01190 + 0.0110085 prot_G01471 + 0.0500043 prot_G01576 + 0.0496691 prot_G01594 + 0.00296727 prot_P56768 + 0.00359532 prot_P56769 + 0.00648722 prot_P62090 → Reduced ferredoxin + Oxidized plastocyanin | chloroplast | 1.97.1.12 | ATTaz_0_CG10380 and ATTaz_0_CG10460 and ATTaz_0_1G17140 and ATTaz_0_1G36660 and ATTaz_0_1G37610 and ATTaz_0_1G47090 and ATTaz_0_1G49540 and ATTaz_0_2G45700 and ATTaz_0_4G13180 and ATTaz_0_4G19740 and ATTaz_0_4G35950 and ATTaz_0_5G62370 and AtCg00510 and AtCg00630 and AtCg01060 | -
Mehler reaction, oxygen reduction from PSI | O2, oxygen + Reduced ferredoxin + 0.0101651 prot_G00005 + 0.00905254 prot_G00007 + 0.00779213 prot_G00076 + 0.0144818 prot_G00318 + 0.0111922 prot_G00515 + 0.00906187 prot_G00894 + 0.0137037 prot_G01008 + 0.01352 prot_G01037 + 0.00886592 prot_G01190 + 0.0110085 prot_G01471 + 0.0496691 prot_G01594 + 0.0500043 prot_G01669 + 0.00296727 prot_P56768 + 0.00359532 prot_P56769 + 0.00648722 prot_P62090 → Oxidized ferredoxin + Superoxide | chloroplast | 1.97.1.12 | ATTaz_0_CG10380 and ATTaz_0_CG10390 and ATTaz_0_1G17140 and ATTaz_0_1G36660 and ATTaz_0_1G37610 and ATTaz_0_1G49540 and ATTaz_0_2G45700 and ATTaz_0_3G25410 and ATTaz_0_4G13180 and ATTaz_0_4G19740 and ATTaz_0_4G35950 and ATTaz_0_5G62370 and AtCg00510 and AtCg00630 and AtCg01060 | -
photosystem I | Oxidized ferredoxin + Photon + Reduced plastocyanin + 0.0101651 prot_G00005 + 0.00905254 prot_G00007 + 0.00779213 prot_G00076 + 0.0144818 prot_G00318 + 0.0111922 prot_G00515 + 0.00906187 prot_G00894 + 0.0137037 prot_G01008 + 0.01352 prot_G01037 + 0.00886592 prot_G01190 + 0.0110085 prot_G01471 + 0.0496691 prot_G01594 + 0.0500043 prot_G01669 + 0.00296727 prot_P56768 + 0.00359532 prot_P56769 + 0.00648722 prot_P62090 → Reduced ferredoxin + Oxidized plastocyanin | chloroplast | 1.97.1.12 | ATTaz_0_CG10380 and ATTaz_0_CG10390 and ATTaz_0_1G17140 and ATTaz_0_1G36660 and ATTaz_0_1G37610 and ATTaz_0_1G49540 and ATTaz_0_2G45700 and ATTaz_0_3G25410 and ATTaz_0_4G13180 and ATTaz_0_4G19740 and ATTaz_0_4G35950 and ATTaz_0_5G62370 and AtCg00510 and AtCg00630 and AtCg01060 | -
Mehler reaction, oxygen reduction from PSI | O2, oxygen + Reduced ferredoxin + 0.0101651 prot_G00005 + 0.00905254 prot_G00007 + 0.00779213 prot_G00076 + 0.0144818 prot_G00318 + 0.0111922 prot_G00515 + 0.00906187 prot_G00894 + 0.0137037 prot_G01008 + 0.01352 prot_G01037 + 0.00886592 prot_G01190 + 0.0110085 prot_G01471 + 0.0500043 prot_G01576 + 0.0496691 prot_G01594 + 0.00296727 prot_P56768 + 0.00359532 prot_P56769 + 0.00648722 prot_P62090 → Oxidized ferredoxin + Superoxide | chloroplast | 1.97.1.12 | ATTaz_0_CG10380 and ATTaz_0_CG10460 and ATTaz_0_1G17140 and ATTaz_0_1G36660 and ATTaz_0_1G37610 and ATTaz_0_1G49540 and ATTaz_0_2G45700 and ATTaz_0_3G25410 and ATTaz_0_4G13180 and ATTaz_0_4G19740 and ATTaz_0_4G35950 and ATTaz_0_5G62370 and AtCg00510 and AtCg00630 and AtCg01060 | -
photosystem I | Oxidized ferredoxin + Photon + Reduced plastocyanin + 0.0101651 prot_G00005 + 0.00905254 prot_G00007 + 0.00779213 prot_G00076 + 0.0144818 prot_G00318 + 0.0111922 prot_G00515 + 0.00906187 prot_G00894 + 0.0137037 prot_G01008 + 0.01352 prot_G01037 + 0.00886592 prot_G01190 + 0.0110085 prot_G01471 + 0.0500043 prot_G01576 + 0.0496691 prot_G01594 + 0.00296727 prot_P56768 + 0.00359532 prot_P56769 + 0.00648722 prot_P62090 → Reduced ferredoxin + Oxidized plastocyanin | chloroplast | 1.97.1.12 | ATTaz_0_CG10380 and ATTaz_0_CG10460 and ATTaz_0_1G17140 and ATTaz_0_1G36660 and ATTaz_0_1G37610 and ATTaz_0_1G49540 and ATTaz_0_2G45700 and ATTaz_0_3G25410 and ATTaz_0_4G13180 and ATTaz_0_4G19740 and ATTaz_0_4G35950 and ATTaz_0_5G62370 and AtCg00510 and AtCg00630 and AtCg01060 | -
Mehler reaction, oxygen reduction from PSI | O2, oxygen + Reduced ferredoxin + 0.0101651 prot_G00005 + 0.00905254 prot_G00007 + 0.00779213 prot_G00076 + 0.0144818 prot_G00318 + 0.0133628 prot_G00365 + 0.00908125 prot_G00386 + 0.0111922 prot_G00515 + 0.00900086 prot_G00610 + 0.0137037 prot_G01008 + 0.0110085 prot_G01471 + 0.0500043 prot_G01576 + 0.0496691 prot_G01594 + 0.00296727 prot_P56768 + 0.00359532 prot_P56769 + 0.00648722 prot_P62090 → Oxidized ferredoxin + Superoxide | chloroplast | 1.97.1.12 | ATTaz_0_CG10380 and ATTaz_0_CG10460 and ATTaz_0_1G12020 and ATTaz_0_1G17140 and ATTaz_0_1G36660 and ATTaz_0_1G37610 and ATTaz_0_1G47090 and ATTaz_0_1G49540 and ATTaz_0_2G20160 and ATTaz_0_2G45700 and ATTaz_0_4G19740 and ATTaz_0_5G62370 and AtCg00510 and AtCg00630 and AtCg01060 | -
photosystem I | Oxidized ferredoxin + Photon + Reduced plastocyanin + 0.0101651 prot_G00005 + 0.00905254 prot_G00007 + 0.00779213 prot_G00076 + 0.0144818 prot_G00318 + 0.0133628 prot_G00365 + 0.00908125 prot_G00386 + 0.0111922 prot_G00515 + 0.00900086 prot_G00610 + 0.0137037 prot_G01008 + 0.0110085 prot_G01471 + 0.0500043 prot_G01576 + 0.0496691 prot_G01594 + 0.00296727 prot_P56768 + 0.00359532 prot_P56769 + 0.00648722 prot_P62090 → Reduced ferredoxin + Oxidized plastocyanin | chloroplast | 1.97.1.12 | ATTaz_0_CG10380 and ATTaz_0_CG10460 and ATTaz_0_1G12020 and ATTaz_0_1G17140 and ATTaz_0_1G36660 and ATTaz_0_1G37610 and ATTaz_0_1G47090 and ATTaz_0_1G49540 and ATTaz_0_2G20160 and ATTaz_0_2G45700 and ATTaz_0_4G19740 and ATTaz_0_5G62370 and AtCg00510 and AtCg00630 and AtCg01060 | -
Mehler reaction, oxygen reduction from PSI | O2, oxygen + Reduced ferredoxin + 0.0101651 prot_G00005 + 0.00905254 prot_G00007 + 0.00779213 prot_G00076 + 0.0144818 prot_G00318 + 0.0133628 prot_G00365 + 0.0111922 prot_G00515 + 0.00900086 prot_G00610 + 0.00906187 prot_G00894 + 0.0137037 prot_G01008 + 0.0110085 prot_G01471 + 0.0496691 prot_G01594 + 0.0500043 prot_G01669 + 0.00296727 prot_P56768 + 0.00359532 prot_P56769 + 0.00648722 prot_P62090 → Oxidized ferredoxin + Superoxide | chloroplast | 1.97.1.12 | ATTaz_0_CG10380 and ATTaz_0_CG10390 and ATTaz_0_1G12020 and ATTaz_0_1G17140 and ATTaz_0_1G36660 and ATTaz_0_1G37610 and ATTaz_0_1G49540 and ATTaz_0_2G20160 and ATTaz_0_2G45700 and ATTaz_0_3G25410 and ATTaz_0_4G19740 and ATTaz_0_5G62370 and AtCg00510 and AtCg00630 and AtCg01060 | -
photosystem I | Oxidized ferredoxin + Photon + Reduced plastocyanin + 0.0101651 prot_G00005 + 0.00905254 prot_G00007 + 0.00779213 prot_G00076 + 0.0144818 prot_G00318 + 0.0133628 prot_G00365 + 0.0111922 prot_G00515 + 0.00900086 prot_G00610 + 0.00906187 prot_G00894 + 0.0137037 prot_G01008 + 0.0110085 prot_G01471 + 0.0496691 prot_G01594 + 0.0500043 prot_G01669 + 0.00296727 prot_P56768 + 0.00359532 prot_P56769 + 0.00648722 prot_P62090 → Reduced ferredoxin + Oxidized plastocyanin | chloroplast | 1.97.1.12 | ATTaz_0_CG10380 and ATTaz_0_CG10390 and ATTaz_0_1G12020 and ATTaz_0_1G17140 and ATTaz_0_1G36660 and ATTaz_0_1G37610 and ATTaz_0_1G49540 and ATTaz_0_2G20160 and ATTaz_0_2G45700 and ATTaz_0_3G25410 and ATTaz_0_4G19740 and ATTaz_0_5G62370 and AtCg00510 and AtCg00630 and AtCg01060 | -
Mehler reaction, oxygen reduction from PSI | O2, oxygen + Reduced ferredoxin + 0.0101651 prot_G00005 + 0.00905254 prot_G00007 + 0.00779213 prot_G00076 + 0.0144818 prot_G00318 + 0.0133628 prot_G00365 + 0.0111922 prot_G00515 + 0.00900086 prot_G00610 + 0.00906187 prot_G00894 + 0.0137037 prot_G01008 + 0.0110085 prot_G01471 + 0.0500043 prot_G01576 + 0.0496691 prot_G01594 + 0.00296727 prot_P56768 + 0.00359532 prot_P56769 + 0.00648722 prot_P62090 → Oxidized ferredoxin + Superoxide | chloroplast | 1.97.1.12 | ATTaz_0_CG10380 and ATTaz_0_CG10460 and ATTaz_0_1G12020 and ATTaz_0_1G17140 and ATTaz_0_1G36660 and ATTaz_0_1G37610 and ATTaz_0_1G49540 and ATTaz_0_2G20160 and ATTaz_0_2G45700 and ATTaz_0_3G25410 and ATTaz_0_4G19740 and ATTaz_0_5G62370 and AtCg00510 and AtCg00630 and AtCg01060 | -
photosystem I | Oxidized ferredoxin + Photon + Reduced plastocyanin + 0.0101651 prot_G00005 + 0.00905254 prot_G00007 + 0.00779213 prot_G00076 + 0.0144818 prot_G00318 + 0.0133628 prot_G00365 + 0.0111922 prot_G00515 + 0.00900086 prot_G00610 + 0.00906187 prot_G00894 + 0.0137037 prot_G01008 + 0.0110085 prot_G01471 + 0.0500043 prot_G01576 + 0.0496691 prot_G01594 + 0.00296727 prot_P56768 + 0.00359532 prot_P56769 + 0.00648722 prot_P62090 → Reduced ferredoxin + Oxidized plastocyanin | chloroplast | 1.97.1.12 | ATTaz_0_CG10380 and ATTaz_0_CG10460 and ATTaz_0_1G12020 and ATTaz_0_1G17140 and ATTaz_0_1G36660 and ATTaz_0_1G37610 and ATTaz_0_1G49540 and ATTaz_0_2G20160 and ATTaz_0_2G45700 and ATTaz_0_3G25410 and ATTaz_0_4G19740 and ATTaz_0_5G62370 and AtCg00510 and AtCg00630 and AtCg01060 | -
Mehler reaction, oxygen reduction from PSI | O2, oxygen + Reduced ferredoxin + 0.0101651 prot_G00005 + 0.00905254 prot_G00007 + 0.00779213 prot_G00076 + 0.0144818 prot_G00318 + 0.0133628 prot_G00365 + 0.00908125 prot_G00386 + 0.0111922 prot_G00515 + 0.0137037 prot_G01008 + 0.00886592 prot_G01190 + 0.0110085 prot_G01471 + 0.0496691 prot_G01594 + 0.0500043 prot_G01669 + 0.00296727 prot_P56768 + 0.00359532 prot_P56769 + 0.00648722 prot_P62090 → Oxidized ferredoxin + Superoxide | chloroplast | 1.97.1.12 | ATTaz_0_CG10380 and ATTaz_0_CG10390 and ATTaz_0_1G12020 and ATTaz_0_1G17140 and ATTaz_0_1G36660 and ATTaz_0_1G37610 and ATTaz_0_1G47090 and ATTaz_0_1G49540 and ATTaz_0_2G45700 and ATTaz_0_4G19740 and ATTaz_0_4G35950 and ATTaz_0_5G62370 and AtCg00510 and AtCg00630 and AtCg01060 | -
photosystem I | Oxidized ferredoxin + Photon + Reduced plastocyanin + 0.0101651 prot_G00005 + 0.00905254 prot_G00007 + 0.00779213 prot_G00076 + 0.0144818 prot_G00318 + 0.0133628 prot_G00365 + 0.00908125 prot_G00386 + 0.0111922 prot_G00515 + 0.0137037 prot_G01008 + 0.00886592 prot_G01190 + 0.0110085 prot_G01471 + 0.0496691 prot_G01594 + 0.0500043 prot_G01669 + 0.00296727 prot_P56768 + 0.00359532 prot_P56769 + 0.00648722 prot_P62090 → Reduced ferredoxin + Oxidized plastocyanin | chloroplast | 1.97.1.12 | ATTaz_0_CG10380 and ATTaz_0_CG10390 and ATTaz_0_1G12020 and ATTaz_0_1G17140 and ATTaz_0_1G36660 and ATTaz_0_1G37610 and ATTaz_0_1G47090 and ATTaz_0_1G49540 and ATTaz_0_2G45700 and ATTaz_0_4G19740 and ATTaz_0_4G35950 and ATTaz_0_5G62370 and AtCg00510 and AtCg00630 and AtCg01060 | -
Mehler reaction, oxygen reduction from PSI | O2, oxygen + Reduced ferredoxin + 0.0101651 prot_G00005 + 0.00905254 prot_G00007 + 0.00779213 prot_G00076 + 0.0144818 prot_G00318 + 0.0133628 prot_G00365 + 0.00908125 prot_G00386 + 0.0111922 prot_G00515 + 0.0137037 prot_G01008 + 0.00886592 prot_G01190 + 0.0110085 prot_G01471 + 0.0500043 prot_G01576 + 0.0496691 prot_G01594 + 0.00296727 prot_P56768 + 0.00359532 prot_P56769 + 0.00648722 prot_P62090 → Oxidized ferredoxin + Superoxide | chloroplast | 1.97.1.12 | ATTaz_0_CG10380 and ATTaz_0_CG10460 and ATTaz_0_1G12020 and ATTaz_0_1G17140 and ATTaz_0_1G36660 and ATTaz_0_1G37610 and ATTaz_0_1G47090 and ATTaz_0_1G49540 and ATTaz_0_2G45700 and ATTaz_0_4G19740 and ATTaz_0_4G35950 and ATTaz_0_5G62370 and AtCg00510 and AtCg00630 and AtCg01060 | -
photosystem I | Oxidized ferredoxin + Photon + Reduced plastocyanin + 0.0101651 prot_G00005 + 0.00905254 prot_G00007 + 0.00779213 prot_G00076 + 0.0144818 prot_G00318 + 0.0133628 prot_G00365 + 0.00908125 prot_G00386 + 0.0111922 prot_G00515 + 0.0137037 prot_G01008 + 0.00886592 prot_G01190 + 0.0110085 prot_G01471 + 0.0500043 prot_G01576 + 0.0496691 prot_G01594 + 0.00296727 prot_P56768 + 0.00359532 prot_P56769 + 0.00648722 prot_P62090 → Reduced ferredoxin + Oxidized plastocyanin | chloroplast | 1.97.1.12 | ATTaz_0_CG10380 and ATTaz_0_CG10460 and ATTaz_0_1G12020 and ATTaz_0_1G17140 and ATTaz_0_1G36660 and ATTaz_0_1G37610 and ATTaz_0_1G47090 and ATTaz_0_1G49540 and ATTaz_0_2G45700 and ATTaz_0_4G19740 and ATTaz_0_4G35950 and ATTaz_0_5G62370 and AtCg00510 and AtCg00630 and AtCg01060 | -
Mehler reaction, oxygen reduction from PSI | O2, oxygen + Reduced ferredoxin + 0.0101651 prot_G00005 + 0.00905254 prot_G00007 + 0.00779213 prot_G00076 + 0.0144818 prot_G00318 + 0.00908125 prot_G00386 + 0.0111922 prot_G00515 + 0.00900086 prot_G00610 + 0.0137037 prot_G01008 + 0.01352 prot_G01037 + 0.0110085 prot_G01471 + 0.0496691 prot_G01594 + 0.0500043 prot_G01669 + 0.00296727 prot_P56768 + 0.00359532 prot_P56769 + 0.00648722 prot_P62090 → Oxidized ferredoxin + Superoxide | chloroplast | 1.97.1.12 | ATTaz_0_CG10380 and ATTaz_0_CG10390 and ATTaz_0_1G17140 and ATTaz_0_1G36660 and ATTaz_0_1G37610 and ATTaz_0_1G47090 and ATTaz_0_1G49540 and ATTaz_0_2G20160 and ATTaz_0_2G45700 and ATTaz_0_4G13180 and ATTaz_0_4G19740 and ATTaz_0_5G62370 and AtCg00510 and AtCg00630 and AtCg01060 | -
photosystem I | Oxidized ferredoxin + Photon + Reduced plastocyanin + 0.0101651 prot_G00005 + 0.00905254 prot_G00007 + 0.00779213 prot_G00076 + 0.0144818 prot_G00318 + 0.00908125 prot_G00386 + 0.0111922 prot_G00515 + 0.00900086 prot_G00610 + 0.0137037 prot_G01008 + 0.01352 prot_G01037 + 0.0110085 prot_G01471 + 0.0496691 prot_G01594 + 0.0500043 prot_G01669 + 0.00296727 prot_P56768 + 0.00359532 prot_P56769 + 0.00648722 prot_P62090 → Reduced ferredoxin + Oxidized plastocyanin | chloroplast | 1.97.1.12 | ATTaz_0_CG10380 and ATTaz_0_CG10390 and ATTaz_0_1G17140 and ATTaz_0_1G36660 and ATTaz_0_1G37610 and ATTaz_0_1G47090 and ATTaz_0_1G49540 and ATTaz_0_2G20160 and ATTaz_0_2G45700 and ATTaz_0_4G13180 and ATTaz_0_4G19740 and ATTaz_0_5G62370 and AtCg00510 and AtCg00630 and AtCg01060 | -
Mehler reaction, oxygen reduction from PSI | O2, oxygen + Reduced ferredoxin + 0.0101651 prot_G00005 + 0.00905254 prot_G00007 + 0.00779213 prot_G00076 + 0.0144818 prot_G00318 + 0.00908125 prot_G00386 + 0.0111922 prot_G00515 + 0.00900086 prot_G00610 + 0.0137037 prot_G01008 + 0.01352 prot_G01037 + 0.0110085 prot_G01471 + 0.0500043 prot_G01576 + 0.0496691 prot_G01594 + 0.00296727 prot_P56768 + 0.00359532 prot_P56769 + 0.00648722 prot_P62090 → Oxidized ferredoxin + Superoxide | chloroplast | 1.97.1.12 | ATTaz_0_CG10380 and ATTaz_0_CG10460 and ATTaz_0_1G17140 and ATTaz_0_1G36660 and ATTaz_0_1G37610 and ATTaz_0_1G47090 and ATTaz_0_1G49540 and ATTaz_0_2G20160 and ATTaz_0_2G45700 and ATTaz_0_4G13180 and ATTaz_0_4G19740 and ATTaz_0_5G62370 and AtCg00510 and AtCg00630 and AtCg01060 | -
photosystem I | Oxidized ferredoxin + Photon + Reduced plastocyanin + 0.0101651 prot_G00005 + 0.00905254 prot_G00007 + 0.00779213 prot_G00076 + 0.0144818 prot_G00318 + 0.00908125 prot_G00386 + 0.0111922 prot_G00515 + 0.00900086 prot_G00610 + 0.0137037 prot_G01008 + 0.01352 prot_G01037 + 0.0110085 prot_G01471 + 0.0500043 prot_G01576 + 0.0496691 prot_G01594 + 0.00296727 prot_P56768 + 0.00359532 prot_P56769 + 0.00648722 prot_P62090 → Reduced ferredoxin + Oxidized plastocyanin | chloroplast | 1.97.1.12 | ATTaz_0_CG10380 and ATTaz_0_CG10460 and ATTaz_0_1G17140 and ATTaz_0_1G36660 and ATTaz_0_1G37610 and ATTaz_0_1G47090 and ATTaz_0_1G49540 and ATTaz_0_2G20160 and ATTaz_0_2G45700 and ATTaz_0_4G13180 and ATTaz_0_4G19740 and ATTaz_0_5G62370 and AtCg00510 and AtCg00630 and AtCg01060 | -
Mehler reaction, oxygen reduction from PSI | O2, oxygen + Reduced ferredoxin + 0.0101651 prot_G00005 + 0.00905254 prot_G00007 + 0.00779213 prot_G00076 + 0.0144818 prot_G00318 + 0.0133628 prot_G00365 + 0.0111922 prot_G00515 + 0.00906187 prot_G00894 + 0.0137037 prot_G01008 + 0.00886592 prot_G01190 + 0.0110085 prot_G01471 + 0.0496691 prot_G01594 + 0.0500043 prot_G01669 + 0.00296727 prot_P56768 + 0.00359532 prot_P56769 + 0.00648722 prot_P62090 → Oxidized ferredoxin + Superoxide | chloroplast | 1.97.1.12 | ATTaz_0_CG10380 and ATTaz_0_CG10390 and ATTaz_0_1G12020 and ATTaz_0_1G17140 and ATTaz_0_1G36660 and ATTaz_0_1G37610 and ATTaz_0_1G49540 and ATTaz_0_2G45700 and ATTaz_0_3G25410 and ATTaz_0_4G19740 and ATTaz_0_4G35950 and ATTaz_0_5G62370 and AtCg00510 and AtCg00630 and AtCg01060 | -
photosystem I | Oxidized ferredoxin + Photon + Reduced plastocyanin + 0.0101651 prot_G00005 + 0.00905254 prot_G00007 + 0.00779213 prot_G00076 + 0.0144818 prot_G00318 + 0.0133628 prot_G00365 + 0.0111922 prot_G00515 + 0.00906187 prot_G00894 + 0.0137037 prot_G01008 + 0.00886592 prot_G01190 + 0.0110085 prot_G01471 + 0.0496691 prot_G01594 + 0.0500043 prot_G01669 + 0.00296727 prot_P56768 + 0.00359532 prot_P56769 + 0.00648722 prot_P62090 → Reduced ferredoxin + Oxidized plastocyanin | chloroplast | 1.97.1.12 | ATTaz_0_CG10380 and ATTaz_0_CG10390 and ATTaz_0_1G12020 and ATTaz_0_1G17140 and ATTaz_0_1G36660 and ATTaz_0_1G37610 and ATTaz_0_1G49540 and ATTaz_0_2G45700 and ATTaz_0_3G25410 and ATTaz_0_4G19740 and ATTaz_0_4G35950 and ATTaz_0_5G62370 and AtCg00510 and AtCg00630 and AtCg01060 | -
superoxide:superoxide oxidoreductase | 2 H+, proton + 2 Superoxide + 5.08222e-05 prot_G00587 → O2, oxygen + Hydrogen peroxide | chloroplast | 1.15.1.1 | ATTaz_0_2G27430 | -
superoxide:superoxide oxidoreductase (reversible) | O2, oxygen + Hydrogen peroxide + 5.08222e-05 prot_G00587 → 2 H+, proton + 2 Superoxide | chloroplast | 1.15.1.1 | ATTaz_0_2G27430 | -
photosystem II | 2 H2O, water [chloroplast] + 4 H+, proton [chloroplast] + 4 Photon [chloroplast] + 2 Plastoquinone-9 [chloroplast] + 0.00847227 prot_G00279 [chloroplast] + 0.0043989 prot_G00287 [chloroplast] + 0.00585607 prot_G00307 [chloroplast] + 0.00411388 prot_G00566 [chloroplast] + 0.00354605 prot_G00567 [chloroplast] + 0.00863284 prot_G00585 [chloroplast] + 0.00334461 prot_G00915 [chloroplast] + 0.00721216 prot_G01119 [chloroplast] + 0.0106272 prot_G01304 [chloroplast] + 0.00340117 prot_G01583 [chloroplast] + 0.0118793 prot_G01643 [chloroplast] + 0.00884852 prot_G01678 [chloroplast] + 0.0266649 prot_G01705 [chloroplast] + 0.0170967 prot_G01706 [chloroplast] + 0.00342562 prot_P56779 [chloroplast] + 0.00150243 prot_P56781 [chloroplast] + 0.0025454 prot_P56782 [chloroplast] + 0.00239724 prot_P56790 [chloroplast] + 0.00163125 prot_P60129 [chloroplast] + 0.00139477 prot_P61839 [chloroplast] + 0.00161446 prot_P62095 [chloroplast] + 0.00152104 prot_P62100 [chloroplast] + 0.00138054 prot_P62109 [chloroplast] + 0.00172321 prot_P62113 [chloroplast] → O2, oxygen [chloroplast] + 4 H+, proton [thylakoidLumen] + 2 Plastoquinol-9 [chloroplast] | several | 1.10.3.9 | ATTaz_0_CG10250 and ATTaz_0_CG10360 and ATTaz_0_CG10990 and ATTaz_0_CG11080 and ATTaz_0_CG11200 and ATTaz_0_1G42060 and ATTaz_0_1G59500 and ATTaz_0_1G70150 and ATTaz_0_2G13910 and ATTaz_0_2G29660 and ATTaz_0_2G29860 and ATTaz_0_3G30370 and ATTaz_0_4G28460 and ATTaz_0_5G64940 and AtCg00070 and AtCg00080 and AtCg00220 and AtCg00300 and AtCg00550 and AtCg00560 and AtCg00570 and AtCg00580 and AtCg00690 and AtCg00700 | -
photosystem II | 2 H2O, water [chloroplast] + 4 H+, proton [chloroplast] + 4 Photon [chloroplast] + 2 Plastoquinone-9 [chloroplast] + 0.00847227 prot_G00279 [chloroplast] + 0.0043989 prot_G00287 [chloroplast] + 0.00585607 prot_G00307 [chloroplast] + 0.00411388 prot_G00566 [chloroplast] + 0.00354605 prot_G00567 [chloroplast] + 0.00863284 prot_G00585 [chloroplast] + 0.00334461 prot_G00915 [chloroplast] + 0.00721216 prot_G01119 [chloroplast] + 0.0106272 prot_G01304 [chloroplast] + 0.00340117 prot_G01583 [chloroplast] + 0.0170967 prot_G01589 [chloroplast] + 0.0118793 prot_G01643 [chloroplast] + 0.0266649 prot_G01705 [chloroplast] + 0.0114665 prot_G01724 [chloroplast] + 0.00342562 prot_P56779 [chloroplast] + 0.00150243 prot_P56781 [chloroplast] + 0.0025454 prot_P56782 [chloroplast] + 0.00239724 prot_P56790 [chloroplast] + 0.00163125 prot_P60129 [chloroplast] + 0.00139477 prot_P61839 [chloroplast] + 0.00161446 prot_P62095 [chloroplast] + 0.00152104 prot_P62100 [chloroplast] + 0.00138054 prot_P62109 [chloroplast] + 0.00172321 prot_P62113 [chloroplast] → O2, oxygen [chloroplast] + 4 H+, proton [thylakoidLumen] + 2 Plastoquinol-9 [chloroplast] | several | 1.10.3.9 | ATTaz_0_CG10310 and ATTaz_0_CG10360 and ATTaz_0_CG10700 and ATTaz_0_CG11080 and ATTaz_0_CG11200 and ATTaz_0_1G42060 and ATTaz_0_1G59500 and ATTaz_0_1G70150 and ATTaz_0_2G13910 and ATTaz_0_2G29660 and ATTaz_0_2G29860 and ATTaz_0_3G30370 and ATTaz_0_4G28460 and ATTaz_0_5G64940 and AtCg00070 and AtCg00080 and AtCg00220 and AtCg00300 and AtCg00550 and AtCg00560 and AtCg00570 and AtCg00580 and AtCg00690 and AtCg00700 | -
photosystem II | 2 H2O, water [chloroplast] + 4 H+, proton [chloroplast] + 4 Photon [chloroplast] + 2 Plastoquinone-9 [chloroplast] + 0.00847227 prot_G00279 [chloroplast] + 0.0043989 prot_G00287 [chloroplast] + 0.00585607 prot_G00307 [chloroplast] + 0.00411388 prot_G00566 [chloroplast] + 0.00354605 prot_G00567 [chloroplast] + 0.00863284 prot_G00585 [chloroplast] + 0.00334461 prot_G00915 [chloroplast] + 0.00721216 prot_G01119 [chloroplast] + 0.0106272 prot_G01304 [chloroplast] + 0.0170967 prot_G01589 [chloroplast] + 0.011025 prot_G01648 [chloroplast] + 0.00340117 prot_G01676 [chloroplast] + 0.00884852 prot_G01678 [chloroplast] + 0.0266649 prot_G01705 [chloroplast] + 0.00342562 prot_P56779 [chloroplast] + 0.00150243 prot_P56781 [chloroplast] + 0.0025454 prot_P56782 [chloroplast] + 0.00239724 prot_P56790 [chloroplast] + 0.00163125 prot_P60129 [chloroplast] + 0.00139477 prot_P61839 [chloroplast] + 0.00161446 prot_P62095 [chloroplast] + 0.00152104 prot_P62100 [chloroplast] + 0.00138054 prot_P62109 [chloroplast] + 0.00172321 prot_P62113 [chloroplast] → O2, oxygen [chloroplast] + 4 H+, proton [thylakoidLumen] + 2 Plastoquinol-9 [chloroplast] | several | 1.10.3.9 | ATTaz_0_CG10190 and ATTaz_0_CG10250 and ATTaz_0_CG10360 and ATTaz_0_CG10700 and ATTaz_0_CG10860 and ATTaz_0_1G42060 and ATTaz_0_1G59500 and ATTaz_0_1G70150 and ATTaz_0_2G13910 and ATTaz_0_2G29660 and ATTaz_0_2G29860 and ATTaz_0_3G30370 and ATTaz_0_4G28460 and ATTaz_0_5G64940 and AtCg00070 and AtCg00080 and AtCg00220 and AtCg00300 and AtCg00550 and AtCg00560 and AtCg00570 and AtCg00580 and AtCg00690 and AtCg00700 | -
photosystem II | 2 H2O, water [chloroplast] + 4 H+, proton [chloroplast] + 4 Photon [chloroplast] + 2 Plastoquinone-9 [chloroplast] + 0.00851752 prot_G00277 [chloroplast] + 0.00847227 prot_G00279 [chloroplast] + 0.0043989 prot_G00287 [chloroplast] + 0.00585607 prot_G00307 [chloroplast] + 0.00411388 prot_G00566 [chloroplast] + 0.00354605 prot_G00567 [chloroplast] + 0.0105903 prot_G00714 [chloroplast] + 0.00334461 prot_G00915 [chloroplast] + 0.00721216 prot_G01119 [chloroplast] + 0.00340117 prot_G01583 [chloroplast] + 0.011025 prot_G01648 [chloroplast] + 0.0266649 prot_G01705 [chloroplast] + 0.0170967 prot_G01706 [chloroplast] + 0.0114665 prot_G01724 [chloroplast] + 0.00342562 prot_P56779 [chloroplast] + 0.00150243 prot_P56781 [chloroplast] + 0.0025454 prot_P56782 [chloroplast] + 0.00239724 prot_P56790 [chloroplast] + 0.00163125 prot_P60129 [chloroplast] + 0.00139477 prot_P61839 [chloroplast] + 0.00161446 prot_P62095 [chloroplast] + 0.00152104 prot_P62100 [chloroplast] + 0.00138054 prot_P62109 [chloroplast] + 0.00172321 prot_P62113 [chloroplast] → O2, oxygen [chloroplast] + 4 H+, proton [thylakoidLumen] + 2 Plastoquinol-9 [chloroplast] | several | 1.10.3.9 | ATTaz_0_CG10190 and ATTaz_0_CG10310 and ATTaz_0_CG10360 and ATTaz_0_CG10990 and ATTaz_0_CG11080 and ATTaz_0_1G15460 and ATTaz_0_1G42060 and ATTaz_0_1G59500 and ATTaz_0_1G70150 and ATTaz_0_2G13910 and ATTaz_0_2G29660 and ATTaz_0_3G30370 and ATTaz_0_3G46400 and ATTaz_0_4G28460 and AtCg00070 and AtCg00080 and AtCg00220 and AtCg00300 and AtCg00550 and AtCg00560 and AtCg00570 and AtCg00580 and AtCg00690 and AtCg00700 | -
photosystem II | 2 H2O, water [chloroplast] + 4 H+, proton [chloroplast] + 4 Photon [chloroplast] + 2 Plastoquinone-9 [chloroplast] + 0.00851752 prot_G00277 [chloroplast] + 0.00847227 prot_G00279 [chloroplast] + 0.0043989 prot_G00287 [chloroplast] + 0.00585607 prot_G00307 [chloroplast] + 0.00411388 prot_G00566 [chloroplast] + 0.00354605 prot_G00567 [chloroplast] + 0.0105903 prot_G00714 [chloroplast] + 0.00334461 prot_G00915 [chloroplast] + 0.00721216 prot_G01119 [chloroplast] + 0.00340117 prot_G01583 [chloroplast] + 0.011025 prot_G01648 [chloroplast] + 0.00884852 prot_G01678 [chloroplast] + 0.0266649 prot_G01705 [chloroplast] + 0.0170967 prot_G01706 [chloroplast] + 0.00342562 prot_P56779 [chloroplast] + 0.00150243 prot_P56781 [chloroplast] + 0.0025454 prot_P56782 [chloroplast] + 0.00239724 prot_P56790 [chloroplast] + 0.00163125 prot_P60129 [chloroplast] + 0.00139477 prot_P61839 [chloroplast] + 0.00161446 prot_P62095 [chloroplast] + 0.00152104 prot_P62100 [chloroplast] + 0.00138054 prot_P62109 [chloroplast] + 0.00172321 prot_P62113 [chloroplast] → O2, oxygen [chloroplast] + 4 H+, proton [thylakoidLumen] + 2 Plastoquinol-9 [chloroplast] | several | 1.10.3.9 | ATTaz_0_CG10190 and ATTaz_0_CG10250 and ATTaz_0_CG10360 and ATTaz_0_CG10990 and ATTaz_0_CG11080 and ATTaz_0_1G15460 and ATTaz_0_1G42060 and ATTaz_0_1G59500 and ATTaz_0_1G70150 and ATTaz_0_2G13910 and ATTaz_0_2G29660 and ATTaz_0_3G30370 and ATTaz_0_3G46400 and ATTaz_0_4G28460 and AtCg00070 and AtCg00080 and AtCg00220 and AtCg00300 and AtCg00550 and AtCg00560 and AtCg00570 and AtCg00580 and AtCg00690 and AtCg00700 | -
photosystem II | 2 H2O, water [chloroplast] + 4 H+, proton [chloroplast] + 4 Photon [chloroplast] + 2 Plastoquinone-9 [chloroplast] + 0.00851752 prot_G00277 [chloroplast] + 0.00847227 prot_G00279 [chloroplast] + 0.0043989 prot_G00287 [chloroplast] + 0.00585607 prot_G00307 [chloroplast] + 0.00411388 prot_G00566 [chloroplast] + 0.00354605 prot_G00567 [chloroplast] + 0.0105903 prot_G00714 [chloroplast] + 0.00334461 prot_G00915 [chloroplast] + 0.00721216 prot_G01119 [chloroplast] + 0.011025 prot_G01648 [chloroplast] + 0.00340117 prot_G01683 [chloroplast] + 0.0266649 prot_G01705 [chloroplast] + 0.0170967 prot_G01706 [chloroplast] + 0.0114665 prot_G01724 [chloroplast] + 0.00342562 prot_P56779 [chloroplast] + 0.00150243 prot_P56781 [chloroplast] + 0.0025454 prot_P56782 [chloroplast] + 0.00239724 prot_P56790 [chloroplast] + 0.00163125 prot_P60129 [chloroplast] + 0.00139477 prot_P61839 [chloroplast] + 0.00161446 prot_P62095 [chloroplast] + 0.00152104 prot_P62100 [chloroplast] + 0.00138054 prot_P62109 [chloroplast] + 0.00172321 prot_P62113 [chloroplast] → O2, oxygen [chloroplast] + 4 H+, proton [thylakoidLumen] + 2 Plastoquinol-9 [chloroplast] | several | 1.10.3.9 | ATTaz_0_CG10190 and ATTaz_0_CG10310 and ATTaz_0_CG10360 and ATTaz_0_CG10990 and ATTaz_0_CG11000 and ATTaz_0_1G15460 and ATTaz_0_1G42060 and ATTaz_0_1G59500 and ATTaz_0_1G70150 and ATTaz_0_2G13910 and ATTaz_0_2G29660 and ATTaz_0_3G30370 and ATTaz_0_3G46400 and ATTaz_0_4G28460 and AtCg00070 and AtCg00080 and AtCg00220 and AtCg00300 and AtCg00550 and AtCg00560 and AtCg00570 and AtCg00580 and AtCg00690 and AtCg00700 | -
photosystem II | 2 H2O, water [chloroplast] + 4 H+, proton [chloroplast] + 4 Photon [chloroplast] + 2 Plastoquinone-9 [chloroplast] + 0.00851752 prot_G00277 [chloroplast] + 0.00847227 prot_G00279 [chloroplast] + 0.0043989 prot_G00287 [chloroplast] + 0.00585607 prot_G00307 [chloroplast] + 0.00411388 prot_G00566 [chloroplast] + 0.00354605 prot_G00567 [chloroplast] + 0.0105903 prot_G00714 [chloroplast] + 0.00334461 prot_G00915 [chloroplast] + 0.00721216 prot_G01119 [chloroplast] + 0.00340117 prot_G01583 [chloroplast] + 0.0118793 prot_G01703 [chloroplast] + 0.0266649 prot_G01705 [chloroplast] + 0.0170967 prot_G01706 [chloroplast] + 0.0114665 prot_G01724 [chloroplast] + 0.00342562 prot_P56779 [chloroplast] + 0.00150243 prot_P56781 [chloroplast] + 0.0025454 prot_P56782 [chloroplast] + 0.00239724 prot_P56790 [chloroplast] + 0.00163125 prot_P60129 [chloroplast] + 0.00139477 prot_P61839 [chloroplast] + 0.00161446 prot_P62095 [chloroplast] + 0.00152104 prot_P62100 [chloroplast] + 0.00138054 prot_P62109 [chloroplast] + 0.00172321 prot_P62113 [chloroplast] → O2, oxygen [chloroplast] + 4 H+, proton [thylakoidLumen] + 2 Plastoquinol-9 [chloroplast] | several | 1.10.3.9 | ATTaz_0_CG10110 and ATTaz_0_CG10310 and ATTaz_0_CG10360 and ATTaz_0_CG10990 and ATTaz_0_CG11080 and ATTaz_0_1G15460 and ATTaz_0_1G42060 and ATTaz_0_1G59500 and ATTaz_0_1G70150 and ATTaz_0_2G13910 and ATTaz_0_2G29660 and ATTaz_0_3G30370 and ATTaz_0_3G46400 and ATTaz_0_4G28460 and AtCg00070 and AtCg00080 and AtCg00220 and AtCg00300 and AtCg00550 and AtCg00560 and AtCg00570 and AtCg00580 and AtCg00690 and AtCg00700 | -